Phenylalanine, tyrosine and tryptophan biosynthesis - Aggregatibacter aphrophilus NJ8700
KEGG pathway aap00400
Organism: Aggregatibacter aphrophilus NJ8700 (Prokaryotes > Bacteria > other Gammaproteobacteria > Aggregatibacter)
The steps and any description are KEGG's general ones. This genome's genes are matched to them by orthology.
Class: Metabolism > Amino acid metabolism

Tryptophan biosynthesis, chorismate => tryptophan (module M00023, complete in this genome)
1) Chorismate => Anthranilate. Chorismate + Ammonia <=> Anthranilate + Pyruvate + H2O (R00985, EC 4.1.3.27). Catalysed by anthranilate synthase component I: NT05HA_0807; anthranilate synthase component II: NT05HA_0808. Alternatively: Chorismate + L-Glutamine <=> Anthranilate + Pyruvate + L-Glutamate (R00986, EC 4.1.3.27). Catalysed by anthranilate synthase component I: NT05HA_0807; anthranilate synthase component II: NT05HA_0808.
2) Anthranilate <=> N-(5-Phospho-D-ribosyl)anthranilate. N-(5-Phospho-D-ribosyl)anthranilate + Diphosphate <=> Anthranilate + 5-Phospho-alpha-D-ribose 1-diphosphate (R01073, EC 2.4.2.18). Catalysed by anthranilate phosphoribosyltransferase: NT05HA_0810.
3) N-(5-Phospho-D-ribosyl)anthranilate <=> 1-(2-Carboxyphenylamino)-1-deoxy-D-ribulose 5-phosphate (R03509, EC 5.3.1.24). Catalysed by indole-3-glycerol phosphate synthase / phosphoribosylanthranilate isomerase: NT05HA_0811.
4) 1-(2-Carboxyphenylamino)-1-deoxy-D-ribulose 5-phosphate <=> Indoleglycerol phosphate. 1-(2-Carboxyphenylamino)-1-deoxy-D-ribulose 5-phosphate <=> Indoleglycerol phosphate + CO2 + H2O (R03508, EC 4.1.1.48). Catalysed by indole-3-glycerol phosphate synthase / phosphoribosylanthranilate isomerase: NT05HA_0811.
5) Indoleglycerol phosphate <=> L-Tryptophan. L-Serine + Indoleglycerol phosphate <=> L-Tryptophan + D-Glyceraldehyde 3-phosphate + H2O (R02722, EC 4.2.1.20). Catalysed by tryptophan synthase alpha chain: NT05HA_0826; tryptophan synthase beta chain: NT05HA_0825.

Shikimate pathway, phosphoenolpyruvate + erythrose-4P => chorismate (module M00022, partly present)
1) Phosphoenolpyruvate + D-Erythrose 4-phosphate => 2-Dehydro-3-deoxy-D-arabino-heptonate 7-phosphate. Reaction R01826. No gene is listed for this step.
2) 2-Dehydro-3-deoxy-D-arabino-heptonate 7-phosphate => 3-Dehydroquinate. 2-Dehydro-3-deoxy-D-arabino-heptonate 7-phosphate <=> 3-Dehydroquinate + Orthophosphate (R03083, EC 4.2.3.4). Catalysed by 3-dehydroquinate synthase: NT05HA_2229.
3) 3-Dehydroquinate <=> 3-Dehydroshikimate. 3-Dehydroquinate <=> 3-Dehydroshikimate + H2O (R03084, EC 4.2.1.10). Catalysed by 3-dehydroquinate dehydratase II: NT05HA_0093.
4) 3-Dehydroshikimate <=> Shikimate. Shikimate + NADP+ <=> 3-Dehydroshikimate + NADPH + H+ (R02413, EC 1.1.1.25). Catalysed by shikimate dehydrogenase: NT05HA_2300.
5) Shikimate => Shikimate 3-phosphate. ATP + Shikimate <=> ADP + Shikimate 3-phosphate (R02412, EC 2.7.1.71). Catalysed by shikimate kinase: NT05HA_2230.
6) Shikimate 3-phosphate <=> 5-O-(1-Carboxyvinyl)-3-phosphoshikimate. Phosphoenolpyruvate + Shikimate 3-phosphate <=> Orthophosphate + 5-O-(1-Carboxyvinyl)-3-phosphoshikimate (R03460, EC 2.5.1.19). Catalysed by 3-phosphoshikimate 1-carboxyvinyltransferase: NT05HA_1256.
7) 5-O-(1-Carboxyvinyl)-3-phosphoshikimate => Chorismate. 5-O-(1-Carboxyvinyl)-3-phosphoshikimate <=> Chorismate + Orthophosphate (R01714, EC 4.2.3.5). Catalysed by chorismate synthase: NT05HA_0367.

Phenylalanine biosynthesis, chorismate => phenylpyruvate => phenylalanine (module M00024, partly present)
1) Chorismate <=> Prephenate (R01715, EC 5.4.99.5). Catalysed by chorismate mutase / prephenate dehydratase: NT05HA_0227; chorismate mutase / prephenate dehydrogenase: NT05HA_0647.
2) Prephenate => Phenylpyruvate. Prephenate <=> Phenylpyruvate + H2O + CO2 (R01373, EC 4.2.1.51). Catalysed by chorismate mutase / prephenate dehydratase: NT05HA_0227.
3) Phenylpyruvate <=> L-Phenylalanine. L-Phenylalanine + 2-Oxoglutarate <=> Phenylpyruvate + L-Glutamate (R00694, EC 2.6.1.1, 2.6.1.9). Catalysed by aspartate aminotransferase: NT05HA_0782; histidinol-phosphate aminotransferase: NT05HA_1255, NT05HA_1304, NT05HA_1775.

Tyrosine biosynthesis, chorismate => HPP => tyrosine (module M00025, partly present)
1) Chorismate <=> Prephenate. Reaction R01715 (NT05HA_0227, NT05HA_0647), as in step 1 of module M00024.
2) Prephenate <=> 3-(4-Hydroxyphenyl)pyruvate. Prephenate + NAD+ <=> 3-(4-Hydroxyphenyl)pyruvate + CO2 + NADH + H+ (R01728, EC 1.3.1.12). Catalysed by chorismate mutase / prephenate dehydrogenase: NT05HA_0647.
3) 3-(4-Hydroxyphenyl)pyruvate <=> L-Tyrosine. L-Tyrosine + 2-Oxoglutarate <=> 3-(4-Hydroxyphenyl)pyruvate + L-Glutamate (R00734, EC 2.6.1.1, 2.6.1.9). Catalysed by aspartate aminotransferase: NT05HA_0782; histidinol-phosphate aminotransferase: NT05HA_1255, NT05HA_1304, NT05HA_1775.

Further reactions
* L-Arogenate => L-Phenylalanine. L-Arogenate <=> L-Phenylalanine + H2O + CO2 (R00691, EC 4.2.1.51). Catalysed by chorismate mutase / prephenate dehydratase: NT05HA_0227.
* Indoleglycerol phosphate <=> Indole. Indoleglycerol phosphate <=> Indole + D-Glyceraldehyde 3-phosphate (R02340, EC 4.2.1.20). Catalysed by tryptophan synthase alpha chain: NT05HA_0826; tryptophan synthase beta chain: NT05HA_0825.
* Indole => L-Tryptophan. L-Serine + Indole <=> L-Tryptophan + H2O (R00674, EC 4.2.1.20). Catalysed by tryptophan synthase alpha chain: NT05HA_0826; tryptophan synthase beta chain: NT05HA_0825.

Modules complete in this genome
* Tryptophan biosynthesis, chorismate => tryptophan (M00023)
